One subsystem of Path2Models BMID000000141113, a genome-scale metabolic model of Tetragenococcus halophilus (strain DSM 20338 / JCM 20259 / NCIMB 9735 / NBRC 12172): 2 reactions and 7 genes.
The model assigns no subsystems; reactions are grouped by the KEGG pathway of their KEGG reaction, so a group may be only a fragment of its pathway. Arrows are two-way because the pipeline did not curate directions.

1. Aldehyde:NAD+ oxidoreductase, EC 1.2.1.3, 1.2.1.5
   H2O + aldehyde + NAD(+) ⇌ 2 H(+) + NADH(2-) + fatty acid anion  (intracellular)
   Genes: MetaCyc_GJV6_1438_MONOMER or MetaCyc_GJV6_1439_MONOMER or MetaCyc_GJV6_2530_MONOMER
   KEGG R00538, R00631

2. primary_alcohol:NAD+ oxidoreductase, EC 1.1.1.1, 1.1.1.71
   H(+) + NADH(2-) + aldehyde ⇌ NAD(+) + a primary alcohol  (intracellular)
   Genes: MetaCyc_GJV6_2331_MONOMER or MetaCyc_GJV6_462_MONOMER or MetaCyc_GJV6_1177_MONOMER or MetaCyc_GJV6_2136_MONOMER
   KEGG R00623, R07326

Subsystem: Fatty acid degradation